One subsystem of Model Exported from COBRA Toolbox (emilpaulitz/PCM), a genome-scale metabolic model of an organism or community that the file does not name: 7 reactions and 1 gene.

1. D-mannose-6-phosphate aldose-ketose-isomerase, EC 5.3.1.8
   2 H+, proton + D-Mannose 6-phosphate + 0.446876 prot_standard -> D-Fructose 6-phosphate  (chloroplast)
   Rhea 12356, 12357; MetaNetX MNXR191977
   Note: Evidence and GPR from Uniprot or BRENDA

2. D-mannose-6-phosphate aldose-ketose-isomerase (reversible), EC 5.3.1.8
   D-Fructose 6-phosphate + 0.446876 prot_standard -> 2 H+, proton + D-Mannose 6-phosphate  (chloroplast)
   Rhea 12356, 12357; MetaNetX MNXR191977
   Note: Evidence and GPR from Uniprot or BRENDA

3. GTP:alpha-D-mannose-1-phosphate guanylyltransferase, EC 2.7.7.13
   H+, proton + D-Mannose 1-phosphate + Guanosine triphosphate + 0.446876 prot_standard -> Diphosphate, Pyrophosphate + GDP-mannose  (chloroplast)
   Rhea 15229, 15230; KEGG R00885; MetaNetX MNXR145509
   Note: Imported from aragem model, gpr from Uniprot

4. D-mannose 6-phosphate 1,6-phosphomutase, EC 5.4.2.8
   2 H+, proton + D-Mannose 6-phosphate + 0.446876 prot_standard -> D-Mannose 1-phosphate  (chloroplast)
   Rhea 11140, 11141; KEGG R01818; MetaNetX MNXR145703
   Note: Evidence and GPR from Uniprot or BRENDA

5. D-mannose 6-phosphate 1,6-phosphomutase (reversible), EC 5.4.2.8
   D-Mannose 1-phosphate + 0.446876 prot_standard -> 2 H+, proton + D-Mannose 6-phosphate  (chloroplast)
   Rhea 11140, 11141; KEGG R01818; MetaNetX MNXR145703
   Note: Evidence and GPR from Uniprot or BRENDA

6. alpha-D-Glucose 6-phosphate ketol-isomerase (reversible), EC 5.3.1.9
   D-Fructose 6-phosphate + 0.0239154 prot_G01105 -> alpha-D-Glucose 6-phosphate  (chloroplast)
   Genes: ATKyr_1_4G31930
   Rhea 11816, 11817; KEGG R02740; MetaNetX MNXR197739

7. alpha-D-Glucose 6-phosphate ketol-isomerase, EC 5.3.1.9
   alpha-D-Glucose 6-phosphate + 0.00466817 prot_G01105 -> D-Fructose 6-phosphate  (chloroplast)
   Genes: ATKyr_1_4G31930
   Rhea 11816, 11817; KEGG R02740; MetaNetX MNXR197739

Subsystem: MetaCyc:GDP-mannose biosynthesis